Pentose phosphate pathway in Treponema putidum
Subsystem of KBase model GCF_000755145.1, a genome-scale metabolic model of Treponema putidum. It holds 6 reactions and 7 genes.
The model file names no subsystems; reactions are grouped by the subsystem or pathway that their identifiers have in BiGG, VMH, KEGG or MetaCyc, so a group may be only a fragment of its pathway.

1. ATP:2-dehydro-3-deoxy-D-gluconate 6-phosphotransferase (rxn01123_c0), EC 2.7.1.178, 2.7.1.45
   ATP + 2-keto-3-deoxygluconate <-> ADP + H+ + 2-Keto-3-deoxy-6-phosphogluconate  (cytosol)
   Genes: JO40_RS03845

2. 2-deoxy-D-ribose-5-phosphate acetaldehyde-lyase (D-glyceraldehyde-3-phosphate-forming) (rxn00784_c0), EC 4.1.2.4
   deoxyribose-5-phosphate <-> Acetaldehyde + Glyceraldehyde3-phosphate  (cytosol)
   Genes: JO40_RS06210

3. Sedoheptulose-7-phosphate:D-glyceraldehyde-3-phosphate glycolaldehyde transferase (rxn01200_c0), EC 2.2.1.1
   Glyceraldehyde3-phosphate + Sedoheptulose7-phosphate <-> ribose-5-phosphate + D-Xylulose5-phosphate  (cytosol)
   Genes: JO40_RS10405

4. D-ribose-5-phosphate aldose-ketose-isomerase (rxn00777_c0), EC 5.3.1.6
   ribose-5-phosphate <-> D-Ribulose5-phosphate  (cytosol)
   Genes: JO40_RS10975 or JO40_RS06845

5. D-Ribulose-5-phosphate 3-epimerase (rxn01116_c0), EC 5.1.3.1
   D-Ribulose5-phosphate <-> D-Xylulose5-phosphate  (cytosol)
   Genes: JO40_RS04830

6. ATP:D-ribose-5-phosphate diphosphotransferase (rxn00770_c0), EC 2.7.6.1
   ATP + ribose-5-phosphate <-> AMP + H+ + PRPP  (cytosol)
   Genes: JO40_RS03975

Genes: JO40_RS10975, JO40_RS06845, JO40_RS03845, JO40_RS04830, JO40_RS06210, JO40_RS03975, JO40_RS10405